A KEGG organism pathway
Organism: Salmonella enterica subsp. enterica serovar Enteritidis P125109 (Prokaryotes > Bacteria > Enterobacteria > Salmonella)
Derived from the reference map by orthology, which does not show that the pathway is active here.

## Reactions
L-Tyrosine <=> 3-(4-Hydroxyphenyl)pyruvate. L-Tyrosine + 2-Oxoglutarate <=> 3-(4-Hydroxyphenyl)pyruvate + L-Glutamate (R00734, EC 2.6.1.1, 2.6.1.57, 2.6.1.9). Catalysed by aspartate aminotransferase: aspC (SEN0902); histidinol-phosphate aminotransferase: hisC (SEN2072); aromatic-amino-acid transaminase: tyrB (SEN4017).
Prephenate => 3-(4-Hydroxyphenyl)pyruvate. Prephenate + NAD+ <=> 3-(4-Hydroxyphenyl)pyruvate + CO2 + NADH + H+ (R01728, EC 1.3.1.12). Catalysed by chorismate mutase / prephenate dehydrogenase: tyrA (SEN2590).

Name of this pathway: Novobiocin biosynthesis - Salmonella enterica subsp. enterica serovar Enteritidis P125109
KEGG pathway set00401
Class: Metabolism > Biosynthesis of other secondary metabolites
